output_orthofinder_from_IAI1 (PaulineGHG/aucomana): guanosine deoxyribonucleotides de novo biosynthesis II
Organism: an organism or community that the file does not name
3 reactions and 5 genes.

1. ribonucleoside-diphosphate reductase 2
   GDP + a reduced thioredoxin => dGDP + an oxidized thioredoxin + H2O  (cytosol)
   Genes: (EC042_2874) or (EC042_2475) or (EC042_2873) or (EC042_2474)

2. anaerobic ribonucleoside-triphosphate reductase
   formate + GTP + H+ => dGTP + CO2 + H2O  (cytosol)
   Genes: EC042_4716

3. ribonucleoside-diphosphate reductase 2
   GDP + a reduced NrdH glutaredoxin-like protein => dGDP + an oxidized NrdH glutaredoxin-like protein + H2O  (cytosol)
   Genes: (EC042_2874) or (EC042_2475) or (EC042_2873) or (EC042_2474)